KBase model GCF_000695235.1: Phenylalanine, tyrosine and tryptophan biosynthesis
Organism: Streptomyces noursei
19 reactions and 20 genes.
The model file names no subsystems; reactions are grouped by the subsystem or pathway that their identifiers have in BiGG, VMH, KEGG or MetaCyc, so a group may be only a fragment of its pathway.

reaction | equation | compartment | EC | gene rule | PMID
rxn00526_c0: L-arogenate:NADP+ oxidoreductase | NADP + Pretyrosine → NADPH + CO2 + L-Tyrosine | cytosol | 1.3.1.78, 1.3.1.79 | DC74_RS02760 and DC74_RS11010 | -
rxn01739_c0: ATP:shikimate 3-phosphotransferase | ATP + Shikimate ⇌ ADP + H+ + 3-phosphoshikimate | cytosol | 2.7.1.71 | DC74_RS09500 | -
rxn02476_c0: Phosphoenolpyruvate:3-phosphoshikimate 5-O-(1-carboxyvinyl)-transferase | Phosphoenolpyruvate + 3-phosphoshikimate ⇌ Phosphate + 5-O--1-Carboxyvinyl-3-phosphoshikimate | cytosol | 2.5.1.19 | DC74_RS26345 and DC74_RS01935 | -
rxn01255_c0: 5-O-(1-Carboxyvinyl)-3-phosphoshikimate phosphate-lyase (chorismate-forming) | 5-O--1-Carboxyvinyl-3-phosphoshikimate → Phosphate + Chorismate | cytosol | 4.2.3.5 | DC74_RS09505 | -
rxn00727_c0: Chorismate pyruvate-lyase (amino-accepting) | L-Glutamine + Chorismate → Pyruvate + L-Glutamate + H+ + Anthranilate | cytosol | 4.1.3.27 | DC74_RS12325 | -
rxn00791_c0: N-(5-Phospho-D-ribosyl)anthranilate:pyrophosphate phosphoribosyl-transferase | Anthranilate + PRPP → PPi + H+ + N-5-phosphoribosyl-anthranilate | cytosol | 2.4.2.18 | DC74_RS12880 | -
rxn02508_c0: N-(5-Phospho-beta-D-ribosyl)anthranilate ketol-isomerase | N-5-phosphoribosyl-anthranilate → 1-(2-carboxyphenylamino)-1-deoxyribulose 5-phosphate | cytosol | 5.3.1.24 | - | -
rxn02507_c0: 1-(2-Carboxyphenylamino)-1-deoxy-D-ribulose-5-phosphate carboxy-lyase(cyclizing) | H+ + 1-(2-carboxyphenylamino)-1-deoxyribulose 5-phosphate → H2O + CO2 + Indoleglycerol phosphate | cytosol | 4.1.1.48 | DC74_RS12305 | -
rxn01682_c0: (1S,2R)-1-C-(indol-3-yl)glycerol 3-phosphate D-glyceraldehyde-3-phosphate-lyase | Indoleglycerol phosphate ⇌ Glyceraldehyde3-phosphate + indol | cytosol | 4.1.2.8, 4.2.1.20 | DC74_RS12295 and DC74_RS30375 and DC74_RS12300 | -
rxn00474_c0: L-serine hydro-lyase (adding indole; L-tryptophan-forming) | L-Serine + indol → H2O + L-Tryptophan | cytosol | 4.2.1.122, 4.2.1.20 | DC74_RS30375 and DC74_RS12295 and DC74_RS12300 | -
rxn01256_c0: Chorismate pyruvatemutase | Chorismate → Prephenate | cytosol | 5.4.99.5 | DC74_RS11015 | -
rxn01000_c0: prephenate hydro-lyase (decarboxylating; phenylpyruvate-forming) | H+ + Prephenate → H2O + CO2 + Phenylpyruvate | cytosol | 4.2.1.51, 4.2.1.91 | DC74_RS21175 or DC74_RS31470 | -
rxn01270_c0: L-arogenate:2-oxoglutarate aminotransferase | Oxaloacetate + Pretyrosine ⇌ L-Aspartate + Prephenate | cytosol | 2.6.1.57, 2.6.1.78 | DC74_RS21000 | -
rxn00726_c0: chorismate pyruvate-lyase (amino-accepting; anthranilate-forming) | NH3 + Chorismate → H2O + Pyruvate + H+ + Anthranilate | cytosol | 4.1.3.27 | DC74_RS12325 | -
rxn01740_c0: Shikimate:NADP+ 3-oxidoreductase | NADP + Shikimate ⇌ NADPH + H+ + 3-Dehydroshikimate | cytosol | 1.1.1.25, 1.1.1.282 | DC74_RS09510 | -
rxn01332_c0: Phosphoenolpyruvate:D-erythrose-4-phosphate C-(1-carboxyvinyl)transferase (phosphate hydrolysing, 2-carboxy-2-oxoethyl-forming) | H2O + Phosphoenolpyruvate + D-Erythrose4-phosphate → Phosphate + DAHP | cytosol | 2.5.1.54, 4.1.2.15 | DC74_RS12715 | -
rxn02212_c0: 2-Dehydro-3-deoxy-D-arabino-heptonate 7-phosphate phosphate-lyase (cyclyzing) | DAHP → Phosphate + 5-Dehydroquinate | cytosol | 4.2.3.4 | DC74_RS09495 | -
rxn02213_c0: 3-Dehydroquinate hydro-lyase | 5-Dehydroquinate → H2O + 3-Dehydroshikimate | cytosol | 4.2.1.10 | DC74_RS09490 | -
rxn00525_c0: L-arogenate:NAD+ oxidoreductase | NAD + Pretyrosine → NADH + CO2 + L-Tyrosine | cytosol | 1.3.1.43, 1.3.1.79 | DC74_RS02760 and DC74_RS11010 | -